Valine, leucine and isoleucine degradation in Mycoplasmoides pneumoniae 39443
Subsystem of 1263761.3 (emmamglass/Bacterial_Pathogens_GENRE_Database), a genome-scale metabolic model of Mycoplasmoides pneumoniae 39443. It holds 3 reactions and 1 gene.
The model file names no subsystems; reactions are grouped by the subsystem or pathway that their identifiers have in BiGG, VMH, KEGG or MetaCyc, so a group may be only a fragment of its pathway.
The model names genes by KEGG entries, such as dex:HWD60_13890. These are probably homologs, not this organism's own genes.

- Methacrylyl-CoA + H2O ⇌ (S)-3-Hydroxyisobutyryl-CoA in the cytosol. (S)-3-Hydroxyisobutyryl-CoA hydro-lyase (EC 4.2.1.17), encoded by dex:HWD60_13890.
- Dimethylacryloyl-CoA + H2O ⇌ 3-Hydroxyisovaleryl-CoA in the cytosol. Enoyl-Coa Hydratase, 3-Hydroxyisovaleryl-Coa Forming (EC 4.2.1.17), encoded by dex:HWD60_13890.
- 2-methyl-3-hydroxy-butyryl-CoA ⇌ Tiglyl-CoA + H2O in the cytosol. Unsaturated Acyl-Coa Hydratase (EC 4.2.1.17), encoded by dex:HWD60_13890.